Glycine, serine and threonine metabolism in Coriobacterium glomerans
Subsystem of 33871.0 (lanl/friendlyNets), a genome-scale metabolic model of Coriobacterium glomerans. It holds 8 reactions and 13 genes.
The model file names no subsystems; reactions are grouped by the subsystem or pathway that their identifiers have in BiGG, VMH, KEGG or MetaCyc, so a group may be only a fragment of its pathway.

- Glycerate + ATP → 3-Phosphoglycerate + ADP + H+ in the cytosol. ATP:(R)-glycerate 3-phosphotransferase (EC 2.7.1.31), encoded by AEB07444.1.
- NAD + 3-Phosphoglycerate ⇌ 3-Phosphonooxypyruvate + NADH + H+ in the cytosol. 3-Phospho-D-glycerate:NAD+ 2-oxidoreductase (EC 1.1.1.95), encoded by AEB07742.1 or AEB07375.1 or AEB06804.1 or AEB06508.1 or AEB07647.1 or AEB06450.1.
- Choline + NAD ⇌ Betaine aldehyde + NADH + H+ in the cytosol. choline dehydrogenase (EC 1.1.1.1), encoded by AEB07064.1 or AEB07174.1 or AEB06905.1 or AEB06447.1 or AEB07373.1.
- H2O + Glycine + 5-10-Methylenetetrahydrofolate → L-Serine + Tetrahydrofolate in the cytosol. 5,10-Methylenetetrahydrofolate:glycine hydroxymethyltransferase (EC 2.1.2.1), no gene assigned.
- L-Serine → NH3 + Pyruvate in the cytosol. L-serine ammonia-lyase (EC 4.2.1.13, 4.3.1.17, 4.3.1.19), encoded by AEB07190.1.
- L-Serine + Homocysteine → (2R)-2-azaniumyl-4-{[(2R)-2-azaniumyl-2-carboxylatoethyl]sulfanyl}butanoate + H2O in the cytosol. L-serine hydro-lyase (adding homocysteine; L-cystathionine-forming) (EC 4.2.1.22), no gene assigned.
- L-Homoserine + NADP → NADPH + H+ + L-Aspartate4-semialdehyde in the cytosol. L-Homoserine:NADP+ oxidoreductase (EC 1.1.1.3), no gene assigned.
- Glycine + H+ + Succinyl-CoA → CoA + CO2 + 5-Aminolevulinate in the cytosol. Succinyl-CoA:glycine C-succinyl-transferase(decarboxylating) (EC 2.3.1.37), no gene assigned.